streptomycin biosynthesis in an organism or community that the file does not name
Subsystem of GCA_010120595.1 (dienerlab/2026_strain_course), a genome-scale metabolic model of an organism or community that the file does not name. It holds 5 reactions and 2 genes.

reaction | equation | compartment | EC | gene rule | PMID
alpha-D-Glucose 1-phosphate 1,6-phosphomutase | Glucose-1-phosphate ⇌ D-glucose-6-phosphate | cytosol | 5.4.2.2 | CP038020_1_1358 | -
D-Ribose 1,5-phosphomutase | Ribose 1-phosphate ⇌ ribose-5-phosphate | cytosol | 5.4.2.7 | CP038020_1_1358 or CP038020_1_1655 | -
alpha-D-Hexose 1-phosphate 1,6-phosphomutase | alpha-D-Hexose 1-phosphate ⇌ alpha-D-Hexose 6-phosphate | cytosol | 5.4.2.2 | CP038020_1_1358 | -
alpha-D-glucose 1,6-phosphomutase | Glucose-1-phosphate ⇌ beta-D-Glucose 6-phosphate | cytosol | 5.4.2.2 | CP038020_1_1358 | -
D-Ribose 1,5-phosphomutase | Ribose 1-phosphate ⇌ alpha-D-Ribose 5-phosphate | cytosol | 5.4.2.7 | CP038020_1_1358 or CP038020_1_1655 | -

Genes: CP038020_1_1358, CP038020_1_1655